Methane metabolism - Corynebacterium glutamicum R
KEGG pathway cgt00680
Organism: Corynebacterium glutamicum R (Prokaryotes > Bacteria > Actinomycetota > Corynebacterium)
Projected from a reference pathway through KEGG orthologs, so not all of it need apply to this organism.
Class: Metabolism > Energy metabolism

Methane is metabolized principally by methanotrophs and methanogens in the global carbon cycle. Methanotrophs consume methane as the only source of carbon, while methanogens produce methane as a metabolic byproduct. Methylotrophs, which are microorganisms that can obtain energy for growth by oxidizing one-carbon compounds, such as methanol and methane, are situated between methanotrophs and methanogens. Methanogens can obtain energy for growth by converting a limited number of substrates to methane under anaerobic conditions. Three types of methanogenic pathways are known: CO2 to methane, methanol to methane, and acetate to methane. Methanogens use 2-mercaptoethanesulfonate (CoM; coenzyme M) as the terminal methyl carrier in methanogenesis and have four enzymes for CoM biosynthesis. Coenzyme B-Coenzyme M heterodisulfide reductase (Hdr), requiring for the final reaction steps of methanogenic pathway, is divided into two types: cytoplasmic HdrABC in most methanogens and membrane-bound HdrED in Methanosarcina species. In methanotrophs and methyltrophs methane is oxidized to form formaldehyde, which is at the diverging point for further oxidation to CO2 for energy source and assimilation for biosynthesis. There are three pathways that convert formaldehyde to C2 or C3 compounds: serine pathway, ribulose monophosphate pathway, and xylulose monophosphate pathway. The first two pathways are found in prokaryotes and the third is found in yeast. As a special case of methylotrophs, various amines can be used as carbon sources in trimethylamine metabolism.

Serine biosynthesis, glycerate-3P => serine (module M00020, complete in this genome):
1. 3-Phospho-D-glycerate => 3-Phosphonooxypyruvate. 3-Phospho-D-glycerate + NAD+ <=> 3-Phosphonooxypyruvate + NADH + H+ (R01513, EC 1.1.1.95). Catalysed by D-3-phosphoglycerate dehydrogenase / 2-oxoglutarate reductase: cgR_1362.
2. 3-Phosphonooxypyruvate => O-Phospho-L-serine. O-Phospho-L-serine + 2-Oxoglutarate <=> 3-Phosphonooxypyruvate + L-Glutamate (R04173, EC 2.6.1.52). Catalysed by phosphoserine aminotransferase: cgR_0942.
3. O-Phospho-L-serine => L-Serine. O-Phospho-L-serine + H2O <=> L-Serine + Orthophosphate (R00582, EC 3.1.3.3). Catalysed by phosphoserine phosphatase: cgR_6139.

Formaldehyde assimilation, ribulose monophosphate pathway (module M00345, partly present):
1. D-Ribulose 5-phosphate + Formaldehyde => D-arabino-Hex-3-ulose 6-phosphate. Reaction R05338. No gene is listed for this step.
2. D-arabino-Hex-3-ulose 6-phosphate => D-Fructose 6-phosphate. Reaction R05339. No gene is listed for this step.
3. D-Fructose 6-phosphate => D-Fructose 1,6-bisphosphate. ATP + D-Fructose 6-phosphate <=> ADP + D-Fructose 1,6-bisphosphate (R00756, EC 2.7.1.11). Catalysed by ATP-dependent phosphofructokinase / diphosphate-dependent phosphofructokinase: cgR_1327.
4. D-Fructose 1,6-bisphosphate <=> D-Glyceraldehyde 3-phosphate. D-Fructose 1,6-bisphosphate <=> Glycerone phosphate + D-Glyceraldehyde 3-phosphate (R01068, EC 4.1.2.13). Catalysed by fructose-bisphosphate aldolase, class II: cgR_2667.

Further reactions:
* Glycine => L-Serine. 5,10-Methylenetetrahydrofolate + Glycine + H2O <=> Tetrahydrofolate + L-Serine (R00945, EC 2.1.2.1). Catalysed by glycine hydroxymethyltransferase: cgR_1087.
* 2-Phospho-D-glycerate <=> Phosphoenolpyruvate. 2-Phospho-D-glycerate <=> Phosphoenolpyruvate + H2O (R00658, EC 4.2.1.11). Catalysed by enolase 1/2/3: cgR_1071.
* Phosphoenolpyruvate => Oxaloacetate. Orthophosphate + Oxaloacetate <=> H2O + Phosphoenolpyruvate + CO2 (R00345, EC 4.1.1.31). Catalysed by phosphoenolpyruvate carboxylase: cgR_1633.
* Oxaloacetate => (S)-Malate. (S)-Malate + NAD+ <=> Oxaloacetate + NADH + H+ (R00342, EC 1.1.1.37). Catalysed by malate dehydrogenase: cgR_2262.
* Acetate <=> Acetyl phosphate. ATP + Acetate <=> ADP + Acetyl phosphate (R00315, EC 2.7.2.1). Catalysed by acetate kinase: cgR_2655.
* Acetyl phosphate <=> Acetyl-CoA. Acetyl-CoA + Orthophosphate <=> CoA + Acetyl phosphate (R00230, EC 2.3.1.8). Catalysed by phosphate acetyltransferase: cgR_2656.
* (2R)-3-Sulfolactate => 3-Sulfopyruvate. (2R)-3-Sulfolactate + NAD+ <=> 3-Sulfopyruvate + NADH + H+ (R07136, EC 1.1.1.37). Catalysed by malate dehydrogenase: cgR_2262.
* D-Fructose 1,6-bisphosphate => D-Fructose 6-phosphate. D-Fructose 1,6-bisphosphate + H2O <=> D-Fructose 6-phosphate + Orthophosphate (R00762, EC 3.1.3.11). Catalysed by fructose-1,6-bisphosphatase II: cgR_1103.
* L-Serine => 5,10-Methylenetetrahydromethanopterin. L-Serine + 5,6,7,8-Tetrahydromethanopterin <=> 5,10-Methylenetetrahydromethanopterin + Glycine + H2O (R09099, EC 2.1.2.1). Catalysed by glycine hydroxymethyltransferase: cgR_1087.
* 2-Phospho-D-glycerate <=> 3-Phospho-D-glycerate (R01518, EC 5.4.2.11). Catalysed by 2,3-bisphosphoglycerate-dependent phosphoglycerate mutase: cgR_0474.
* Pyruvate => Phosphoenolpyruvate. ATP + Pyruvate + H2O <=> AMP + Phosphoenolpyruvate + Orthophosphate (R00199, EC 2.7.9.2). Catalysed by pyruvate, water dikinase: cgR_0664, cgR_0665.
* Trimethylamine => Trimethylamine N-oxide. Trimethylamine + NADPH + H+ + Oxygen <=> Trimethylamine N-oxide + NADP+ + H2O (R05623, EC 1.14.13.148). Catalysed by trimethylamine monooxygenase: cgR_1225.

Modules complete in this genome:
* Serine biosynthesis, glycerate-3P => serine (M00020)
